1359155.3 (emmamglass/PATHGENN): Nicotinate and nicotinamide metabolism
Organism: Anaplasma phagocytophilum str. ApWI1
10 reactions and 7 genes.
The model file names no subsystems; reactions are grouped by the subsystem or pathway that their identifiers have in BiGG, VMH, KEGG or MetaCyc, so a group may be only a fragment of its pathway.
Gene identifiers with a prefix, such as apy:YYU_02530, appear to be sequence matches in KEGG and can belong to other species.

- Nicotinamide ribonucleotide + H2O <-> N-Ribosylnicotinamide + Phosphate in the cytosol. Nicotinamide ribonucleotide phosphohydrolase (EC 3.1.3.5), encoded by apy:YYU_02530.
- H2O + Nicotinamide ribonucleotide <-> NH3 + Nicotinate ribonucleotide in the cytosol. Nicotinamide-D-ribonucleotide amidohydrolase (EC 3.5.1.42), encoded by aph:APH_1265.
- Nicotinate ribonucleotide + H2O -> Nicotinate D-ribonucleoside + Phosphate in the cytosol. Nicotinate D-ribonucleotide phosphohydrolase (EC 3.1.3.5), encoded by apy:YYU_02530.
- ATP + Nicotinate ribonucleotide -> Deamido-NAD + PPi in the cytosol. Atp:Nicotinamide-Nucleotide Adenylyltransferase, Nucleus (EC 2.7.7.1, 2.7.7.18), encoded by bex:A11Q_2530 or apd:YYY_03680.
- ATP + NH3 + Deamido-NAD -> NAD + PPi + AMP + 2 H+ in the cytosol. Nad(+) Synthetase (EC 6.3.1.5, 6.3.5.1), encoded by aph:APH_0852.
- CO2 + PPi + Nicotinate ribonucleotide -> H+ + PRPP + Quinolinate in the cytosol. Nicotinate-Nucleotide:Pyrophosphate Phosphoribosyltransferase (Carboxylating) (EC 2.4.2.19), no gene assigned.
- 2 H2O + Phosphate + H+ + Quinolinate -> Glycerone-phosphate + Iminoaspartate in the cytosol. Glycerone Phosphate:Iminosuccinate Alkyltransferase (Cyclizing) (EC 2.5.1.72), no gene assigned.
- Glycerone-phosphate + Iminoaspartate -> Quinolinate + 2 H2O + Phosphate + H+ in the cytosol. Quinolinate Synthase (EC 2.5.1.72), encoded by aph:APH_0026.
- ATP + Nicotinamide ribonucleotide <-> NAD + PPi in the cytosol. Atp:Nicotinamide-Nucleotide Adenylyltransferase, Nucleus (EC 2.7.7.1, 2.7.7.18), encoded by bex:A11Q_2530 or apd:YYY_03680.
- ATP + NAD <-> NADP + ADP + H+ in the cytosol. Rxnbwi-19.X (EC 2.7.1.23), encoded by aph:APH_0089.